SGB_006 (petemeng/metagenomics-best-practices): reductive acetyl coenzyme A pathway I (homoacetogenic bacteria)
Organism: an organism or community that the file does not name
3 reactions and 2 genes.

reaction | equation | compartment | EC | gene rule | PMID
rxn00690_c0: Formate:tetrahydrofolate ligase (ADP-forming) | ATP + Formate + Tetrahydrofolate => Phosphate + ADP + 10-Formyltetrahydrofolate | cytosol | 6.3.4.3 | SGB_006__k141_8964_5 | -
rxn01211_c0: 5,10-Methenyltetrahydrofolate 5-hydrolase(decyclizing) | H2O + 5-10-Methenyltetrahydrofolate <=> H+ + 10-Formyltetrahydrofolate | cytosol | 3.5.4.9 | SGB_006__k141_954_12 | -
rxn00907_c0: 5,10-methylenetetrahydrofolate:NADP+ oxidoreductase | NADP + 5-10-Methylenetetrahydrofolate <=> NADPH + 5-10-Methenyltetrahydrofolate | cytosol | 1.5.1.5 | SGB_006__k141_954_12 | -